A KEGG organism pathway
Organism: Serratia fonticola DSM 4576 (Prokaryotes > Bacteria > Enterobacteria > Serratia)
Projected from a reference pathway through KEGG orthologs, so not all of it need apply to this organism.

Reaction sequence 1:
Step 1: beta-D-Glucose 6-phosphate => D-Glucono-1,5-lactone 6-phosphate. beta-D-Glucose 6-phosphate + NADP+ <=> D-Glucono-1,5-lactone 6-phosphate + NADPH + H+ (R02736, EC 1.1.1.363, 1.1.1.49). Catalysed by glucose-6-phosphate 1-dehydrogenase: WN53_22610. Alternatively: beta-D-Glucose 6-phosphate + NAD+ <=> D-Glucono-1,5-lactone 6-phosphate + NADH + H+ (R10907, EC 1.1.1.363, 1.1.1.388). Catalysed by glucose-6-phosphate 1-dehydrogenase: WN53_22610; NAD+ dependent glucose-6-phosphate dehydrogenase: WN53_08960.
Step 2: D-Glucono-1,5-lactone 6-phosphate => 6-Phospho-D-gluconate. D-Glucono-1,5-lactone 6-phosphate + H2O <=> 6-Phospho-D-gluconate (R02035, EC 3.1.1.31). Catalysed by 6-phosphogluconolactonase: WN53_15980, WN53_04875.
Step 3: 6-Phospho-D-gluconate => D-Ribulose 5-phosphate. 6-Phospho-D-gluconate + NADP+ <=> D-Ribulose 5-phosphate + CO2 + NADPH + H+ (R01528, EC 1.1.1.44). Catalysed by 6-phosphogluconate dehydrogenase: WN53_17330. Alternatively: 6-Phospho-D-gluconate + NAD+ <=> D-Ribulose 5-phosphate + CO2 + NADH + H+ (R10221, EC 1.1.1.343). Catalysed by 6-phosphogluconate dehydrogenase: WN53_17330.
Step 4: D-Ribulose 5-phosphate <=> D-Xylulose 5-phosphate (R01529, EC 5.1.3.1). Catalysed by ribulose-phosphate 3-epimerase: WN53_25705, WN53_06160.
Step 5: From the product of step 3: D-Ribulose 5-phosphate <=> D-Ribose 5-phosphate. D-Ribose 5-phosphate <=> D-Ribulose 5-phosphate (R01056, EC 5.3.1.6). Catalysed by ribose 5-phosphate isomerase A: WN53_02430; ribose 5-phosphate isomerase B: WN53_25700, WN53_00065.
Step 6: D-Ribose 5-phosphate + D-Xylulose 5-phosphate <=> Sedoheptulose 7-phosphate + D-Glyceraldehyde 3-phosphate. Sedoheptulose 7-phosphate + D-Glyceraldehyde 3-phosphate <=> D-Ribose 5-phosphate + D-Xylulose 5-phosphate (R01641, EC 2.2.1.1). Catalysed by transketolase: WN53_02550, WN53_25715, WN53_22025, WN53_22030.
Step 7: Sedoheptulose 7-phosphate + D-Glyceraldehyde 3-phosphate <=> D-Erythrose 4-phosphate + D-Fructose 6-phosphate (R08575, EC 2.2.1.2). Catalysed by transaldolase: WN53_11740, WN53_00070.
Step 8: D-Erythrose 4-phosphate + D-Xylulose 5-phosphate <=> D-Fructose 6-phosphate + D-Glyceraldehyde 3-phosphate. D-Fructose 6-phosphate + D-Glyceraldehyde 3-phosphate <=> D-Erythrose 4-phosphate + D-Xylulose 5-phosphate (R01067, EC 2.2.1.1). Catalysed by transketolase: WN53_02550, WN53_25715, WN53_22025, WN53_22030.
Step 9: D-Fructose 6-phosphate <=> alpha-D-Glucose 6-phosphate. alpha-D-Glucose 6-phosphate <=> D-Fructose 6-phosphate (R13199, EC 5.3.1.9). Catalysed by glucose-6-phosphate isomerase: pgi (WN53_05510); glucose-6-phosphate isomerase, archaeal: WN53_04245, WN53_04250.
Step 10: alpha-D-Glucose 6-phosphate <=> beta-D-Glucose 6-phosphate (R02739, EC 5.3.1.9). Catalysed by glucose-6-phosphate isomerase: pgi; glucose-6-phosphate isomerase, archaeal: WN53_04245, WN53_04250.

Reaction sequence 2:
Step 1: beta-D-Glucose 6-phosphate => D-Glucono-1,5-lactone 6-phosphate. Reaction R02736 (WN53_22610), as in step 1 of reaction sequence 1.
Step 2: D-Glucono-1,5-lactone 6-phosphate => 6-Phospho-D-gluconate. Reaction R02035 (WN53_15980, WN53_04875), as in step 2 of reaction sequence 1.
Step 3: 6-Phospho-D-gluconate => 2-Dehydro-3-deoxy-6-phospho-D-gluconate. 6-Phospho-D-gluconate <=> 2-Dehydro-3-deoxy-6-phospho-D-gluconate + H2O (R02036, EC 4.2.1.12). Catalysed by phosphogluconate dehydratase: WN53_05570.
Step 4: 2-Dehydro-3-deoxy-6-phospho-D-gluconate <=> D-Glyceraldehyde 3-phosphate + Pyruvate (R05605, EC 4.1.2.14). Catalysed by 2-dehydro-3-deoxyphosphogluconate aldolase / (4S)-4-hydroxy-2-oxoglutarate aldolase: WN53_11000, WN53_22605; 2-dehydro-3-deoxy-phosphogluconate aldolase: WN53_22570.

Reaction sequence 3 (genes listed for only part of it):
Step 1: D-Ribulose 5-phosphate + Formaldehyde <=> D-arabino-Hex-3-ulose 6-phosphate. Reaction R05338. No gene is listed for this step.
Step 2: D-arabino-Hex-3-ulose 6-phosphate <=> D-Fructose 6-phosphate. Reaction R05339. No gene is listed for this step.
Step 3: D-Fructose 6-phosphate => D-Fructose 1,6-bisphosphate. ATP + D-Fructose 6-phosphate <=> ADP + D-Fructose 1,6-bisphosphate (R00756, EC 2.7.1.11). Catalysed by 6-phosphofructokinase 1: WN53_07110.
Step 4: D-Fructose 1,6-bisphosphate <=> D-Glyceraldehyde 3-phosphate. D-Fructose 1,6-bisphosphate <=> Glycerone phosphate + D-Glyceraldehyde 3-phosphate (R01068, EC 4.1.2.13). Catalysed by fructose-bisphosphate aldolase, class II: WN53_02475, kbaY (WN53_01440); fructose-bisphosphate aldolase, class I: WN53_00515.

Further reactions:
- D-Ribose 5-phosphate <=> 5-Phospho-alpha-D-ribose 1-diphosphate. ATP + D-Ribose 5-phosphate <=> AMP + 5-Phospho-alpha-D-ribose 1-diphosphate (R01049, EC 2.7.6.1). Catalysed by ribose-phosphate pyrophosphokinase: WN53_05945, WN53_22985.
- 2-Dehydro-3-deoxy-D-gluconate => 2-Dehydro-3-deoxy-6-phospho-D-gluconate. ATP + 2-Dehydro-3-deoxy-D-gluconate <=> ADP + 2-Dehydro-3-deoxy-6-phospho-D-gluconate (R01541, EC 2.7.1.45). Catalysed by 2-dehydro-3-deoxygluconokinase: WN53_06760, WN53_08070.
- D-Fructose 1,6-bisphosphate => D-Fructose 6-phosphate. D-Fructose 1,6-bisphosphate + H2O <=> D-Fructose 6-phosphate + Orthophosphate (R00762, EC 3.1.3.11). Catalysed by fructose-1,6-bisphosphatase II: WN53_07070, WN53_21690; fructose-1,6-bisphosphatase I: WN53_10470.
- alpha-D-Glucose 6-phosphate <=> beta-D-Fructose 6-phosphate (R02740, EC 5.3.1.9). Catalysed by glucose-6-phosphate isomerase: pgi; glucose-6-phosphate isomerase, archaeal: WN53_04245, WN53_04250.
- D-Gluconic acid => 6-Phospho-D-gluconate. ATP + D-Gluconic acid <=> ADP + 6-Phospho-D-gluconate (R01737, EC 2.7.1.12). Catalysed by gluconokinase: gntK (WN53_05565), idnK (WN53_06410).
- D-Gluconic acid <=> 2-Keto-D-gluconic acid. D-Gluconic acid + NADP+ <=> 2-Keto-D-gluconic acid + NADPH + H+ (R01739, EC 1.1.1.215). Catalysed by glyoxylate/hydroxypyruvate/2-ketogluconate reductase: WN53_08060.
- D-Gluconic acid => 2-Keto-D-gluconic acid. D-Gluconic acid + FAD <=> 2-Keto-D-gluconic acid + FADH2 (R01741, EC 1.1.99.3). Catalysed by gluconate 2-dehydrogenase alpha chain: WN53_19425, WN53_19860; gluconate 2-dehydrogenase gamma chain: WN53_19430, WN53_19855.
- D-Glucono-1,5-lactone => D-Gluconic acid. D-Glucono-1,5-lactone + H2O <=> D-Gluconic acid (R01519, EC 3.1.1.17). Catalysed by gluconolactonase: WN53_21575.
- D-Ribose <=> D-Ribose 5-phosphate. ATP + D-Ribose <=> ADP + D-Ribose 5-phosphate (R01051, EC 2.7.1.15). Catalysed by ribokinase: WN53_15245, WN53_07665.
- alpha-D-Ribose 1-phosphate <=> D-Ribose 5-phosphate (R01057, EC 5.4.2.2, 5.4.2.7). Catalysed by phosphoglucomutase: WN53_15650; phosphopentomutase: WN53_11605.
- 2-Deoxy-D-ribose 1-phosphate <=> 2-Deoxy-D-ribose 5-phosphate (R02749, EC 5.4.2.7). Catalysed by phosphopentomutase: WN53_11605.
- 2-Deoxy-D-ribose 5-phosphate <=> D-Glyceraldehyde 3-phosphate. 2-Deoxy-D-ribose 5-phosphate <=> D-Glyceraldehyde 3-phosphate + Acetaldehyde (R01066, EC 4.1.2.4). Catalysed by deoxyribose-phosphate aldolase: WN53_11595, WN53_17450.
- Deoxyribose <=> 2-Deoxy-D-ribose 5-phosphate. 2-Deoxy-D-ribose 5-phosphate + ADP <=> Deoxyribose + ATP (R02750, EC 2.7.1.15). Catalysed by ribokinase: WN53_15245, WN53_07665.
- D-Ribose 1,5-bisphosphate => 5-Phospho-alpha-D-ribose 1-diphosphate. D-Ribose 1,5-bisphosphate + ATP <=> 5-Phospho-alpha-D-ribose 1-diphosphate + ADP (R06836, EC 2.7.4.23). Catalysed by ribose 1,5-bisphosphokinase: WN53_10740.
- 2-Amino-2-deoxy-D-gluconate => D-Glucosaminate-6-phosphate. 2-Amino-2-deoxy-D-gluconate + Protein N(pi)-phospho-L-histidine <=> D-Glucosaminate-6-phosphate + Protein histidine (R10407, EC 2.7.1.203). Catalysed by D-glucosaminate PTS system EIIA component: WN53_22595; D-glucosaminate PTS system EIIB component: WN53_22590; D-glucosaminate PTS system EIIC component: WN53_22585; D-glucosaminate PTS system EIID component: WN53_22580, WN53_04255.
- D-Glucosaminate-6-phosphate => 2-Dehydro-3-deoxy-6-phospho-D-gluconate. D-Glucosaminate-6-phosphate <=> 2-Dehydro-3-deoxy-6-phospho-D-gluconate + Ammonia (R10408, EC 4.3.1.29). Catalysed by D-glucosaminate-6-phosphate ammonia-lyase: WN53_22575.

The pathway described above: Pentose phosphate pathway - Serratia fonticola DSM 4576
KEGG pathway sfw00030
Class: Metabolism > Carbohydrate metabolism

The pentose phosphate pathway is a process of glucose turnover that produces NADPH as reducing equivalents and pentoses as essential parts of nucleotides. There are two different phases in the pathway. One is irreversible oxidative phase in which glucose-6P is converted to ribulose-5P by oxidative decarboxylation, and NADPH is generated. The other is reversible non-oxidative phase in which phosphorylated sugars are interconverted to generate xylulose-5P, ribulose-5P, and ribose-5P. Phosphoribosyl pyrophosphate (PRPP) formed from ribose-5P is an activated compound used in the biosynthesis of histidine and purine/pyrimidine nucleotides. This pathway map also shows the Entner-Doudoroff pathway where 6-P-gluconate is dehydrated and then cleaved into pyruvate and glyceraldehyde-3P.

Modules complete in this genome:
- Glucuronate degradation, glucuronate => pyruvate + glyceraldehyde-3P (M00061)
- Pentose phosphate pathway (Pentose phosphate cycle) (M00004)
- PRPP biosynthesis, ribose-5P => PRPP (M00005)
- Pentose phosphate pathway, oxidative phase, glucose-6P => ribulose-5P (M00006)
- Pentose phosphate pathway, non-oxidative phase, fructose-6P => ribose-5P (M00007)
- Entner-Doudoroff pathway, glucose-6P => glyceraldehyde-3P + pyruvate (M00008)
- Galacturonate degradation, bacteria, galacturonate => pyruvate + glyceraldehyde-3P (M00631)
